# Propanoate metabolism - Mycoplasmoides gallisepticum NC95_13295-2-2P
KEGG pathway mgs00640
Organism: Mycoplasmoides gallisepticum NC95_13295-2-2P (Prokaryotes > Bacteria > Mycoplasmatota > Mycoplasmoides)
Derived from the reference map by orthology, which does not show that the pathway is active here.
Class: Metabolism > Carbohydrate metabolism

## Reactions
- Propanoyl phosphate <=> Propanoyl-CoA. Propanoyl-CoA + Orthophosphate <=> Propanoyl phosphate + CoA (R00921, EC 2.3.1.8). Catalysed by phosphate acetyltransferase: pta (HFMG95NCA_4795).
- Enzyme N6-(dihydrolipoyl)lysine => Enzyme N6-(lipoyl)lysine. Enzyme N6-(dihydrolipoyl)lysine + NAD+ <=> Enzyme N6-(lipoyl)lysine + NADH + H+ (R07618, EC 1.8.1.4). Catalysed by dihydrolipoyl dehydrogenase: lpd (HFMG95NCA_3605).
- Propanoate <=> Propanoyl phosphate. ATP + Propanoate <=> ADP + Propanoyl phosphate (R01353, EC 2.7.2.1). Catalysed by acetate kinase: ackA (HFMG95NCA_3633).
- 2-Hydroxybutanoic acid <=> 2-Oxobutanoate. 2-Hydroxybutanoic acid + NAD+ <=> 2-Oxobutanoate + NADH + H+ (R01000, EC 1.1.1.27). Catalysed by L-lactate dehydrogenase: ldh (HFMG95NCA_0475).
